Pantothenate and CoA biosynthesis in Sulfolobus tokodaii (strain DSM 16993 / JCM 10545 / NBRC 100140 / 7)
Subsystem of Path2Models BMID000000141386, a genome-scale metabolic model of Sulfolobus tokodaii (strain DSM 16993 / JCM 10545 / NBRC 100140 / 7). It holds 10 reactions and 9 genes.
The model assigns no subsystems; reactions are grouped by the KEGG pathway of their KEGG reaction, so a group may be only a fragment of its pathway. Arrows are two-way because the pipeline did not curate directions.

1. pyruvate:pyruvate acetaldehydetransferase (decarboxylating) (MNXR392_i), EC 2.2.1.6, 4.1.3.18
   H(+) + 2 pyruvate <-> CO(2) + 2-acetyllactate  (intracellular)
   Genes: STK_RS08105 [ST1447] or STK_RS13270 [ST2410]

2. 2,3-Dihydroxy-3-methylbutanoate:NADP+ oxidoreductase (isomerizing) (MNXR3145_i), EC 1.1.1.86
   H(+) + 2-acetyllactate + NADPH <-> NADP(+) + 2,3-dihydroxy-3-methylbutanoate  (intracellular)
   Genes: ilvC [ST1445]

3. 2,3-Dihydroxy-3-methylbutanoate hydro-lyase (MNXR1535_i), EC 4.2.1.9
   2,3-dihydroxy-3-methylbutanoate <-> H2O + 3-methyl-2-oxobutanoate  (intracellular)
   Genes: ilvD [ST2172]

4. 5,10-Methylenetetrahydrofolate:3-methyl-2-oxobutanoate hydroxymethyltransferase (MNXR3626_i), EC 2.1.2.11
   (6R)-5,10-methylenetetrahydrofolate + H2O + 3-methyl-2-oxobutanoate <-> (6S)-5,6,7,8-tetrahydrofolate + 2-dehydropantoate  (intracellular)
   Genes: panB [ST0533]

5. N-[(R)-4'-Phosphopantothenoyl]-L-cysteine carboxy-lyase (MNXR4382_i), EC 4.1.1.36
   H(+) + N-[(R)-4-phosphonatopantothenoyl]-L-cysteinate <-> CO(2) + D-pantetheine 4'-phosphate  (intracellular)
   Genes: coaBC [ST0257]

6. ATP:dephospho-CoA 3'-phosphotransferase (MNXR1772_i), EC 2.7.1.24
   H(+) + CoA + ADP <-> ATP + 3'-dephospho-CoA(2-)  (intracellular)
   Genes: STK_RS05240 [ST0950]

7. (R)-4'-Phosphopantothenate:L-cysteine ligase (MNXR4401_i), EC 6.3.2.5
   H(+) + diphosphate(3-) + AMP + N-[(R)-4-phosphonatopantothenoyl]-L-cysteinate <-> ATP + (R)-4'-phosphopantothenate + L-cysteine zwitterion  (intracellular)
   Genes: coaBC [ST0257]

8. (R)-4'-Phosphopantothenate:L-cysteine ligase (MNXR4400_i), EC 6.3.2.5
   (R)-4'-phosphopantothenate + L-cysteine zwitterion + CTP(3-) <-> H(+) + diphosphate(3-) + CMP + N-[(R)-4-phosphonatopantothenoyl]-L-cysteinate  (intracellular)
   Genes: coaBC [ST0257]

9. (R)-4-phosphopantoate:beta-alanine ligase (AMP-forming) (MNXR9115_i), EC 6.3.2.36
   H(+) + diphosphate(3-) + AMP + (R)-4'-phosphopantothenate <-> beta-alanine zwitterion + (R)-4-phosphonatopantoate + ATP  (intracellular)
   Genes: STK_RS03025 [ST0532]

10. ATP:(R)-pantoate 4-phosphotransferase (MNXR9106_i), EC 2.7.1.169
   H(+) + (R)-4-phosphonatopantoate + ADP <-> ATP + (R)-pantoate  (intracellular)
   Genes: STK_RS03020 [ST0530]

Genes: ilvD, STK_RS08105, STK_RS13270, STK_RS05240, coaBC, panB, ilvC, STK_RS03025, STK_RS03020